Biotin metabolism in Subdoligranulum variabile
Subsystem of 214851.0 (lanl/friendlyNets), a genome-scale metabolic model of Subdoligranulum variabile. It holds 3 reactions and 2 genes.
The model file names no subsystems; reactions are grouped by the subsystem or pathway that their identifiers have in BiGG, VMH, KEGG or MetaCyc, so a group may be only a fragment of its pathway.

reaction | equation | compartment | EC | gene rule | PMID
rxn00792_c0: Biotin:CoA ligase (AMP-forming) | BIOT + ATP → PPi + Biotinyl-5-AMP | cytosol | 6.2.1.11, 6.3.4.10, 6.3.4.11 | WP_007045988.1 or WP_242655010.1 | -
rxn06864_c0: Biotinyl-5'-AMP:apo-[carboxylase] ligase (AMP-forming) | Biotinyl-5-AMP + Apo-[carboxylase] ⇌ AMP + H+ + Holo-[carboxylase] | cytosol | 6.3.4.10, 6.3.4.11, 6.3.4.15 | WP_007045988.1 or WP_242655010.1 | -
rxn02312_c0: S-Adenosyl-L-methionine:8-amino-7-oxononanoate aminotransferase | 8-Amino-7-oxononanoate + S-Adenosyl-L-methionine → 7-8-Diaminononanoate + S-Adenosyl-4-methylthio-2-oxobutanoate | cytosol | 2.6.1.62 | - | -

Genes: WP_007045988.1, WP_242655010.1